ABC transporters - Leptolyngbya sp. 7M
KEGG pathway lept02010
Organism: Leptolyngbya sp. 7M (Prokaryotes > Bacteria > Cyanobacteriota > Leptolyngbya)
The steps and any description are KEGG's general ones. This genome's genes are matched to them by orthology.
Only part of this genome's gene assignments is listed here.
Class: Environmental Information Processing > Membrane transport

The ATP-binding cassette (ABC) transporters form one of the largest known protein families, and are widespread in bacteria, archaea, and eukaryotes. They couple ATP hydrolysis to active transport of a wide variety of substrates such as ions, sugars, lipids, sterols, peptides, proteins, and drugs. The structure of a prokaryotic ABC transporter usually consists of three components; typically two integral membrane proteins each having six transmembrane segments, two peripheral proteins that bind and hydrolyze ATP, and a periplasmic (or lipoprotein) substrate-binding protein. Many of the genes for the three components form operons as in fact observed in many bacterial and archaeal genomes. On the other hand, in a typical eukaryotic ABC transporter, the membrane spanning protein and the ATP-binding protein are fused, forming a multi-domain protein with the membrane-spanning domain (MSD) and the nucleotide-binding domain (NBD).

Interactions and regulation (reference wiring, genes placed by orthology)
- Orthophosphate is linked to the complex of pstA + pstC (relation type not given).
- HCO3- is linked to ntrB (relation type not given).
- Orthophosphoric monoester is linked to the complex of phnE + JVX88_04530 [phnD] (relation type not given).
- Alkanesulfonate is linked to JVX88_23425 [ssuA] (relation type not given).
- Molybdate is linked to modA (relation type not given).
- Lipopolysaccharide is linked to lptB (relation type not given).
- Maltose/Maltodextrin is linked to ugpC (relation type not given).
- Galactose oligosaccharide/Cyclomaltodextrin/Maltodextrin is linked to ugpC (relation type not given).
- L-Valine/L-Leucine/L-Isoleucine is linked to JVX88_35755 [livM] (relation type not given).
- Melibiose/Raffinose/Isomaltotriose is linked to ugpC (relation type not given).
- Mannitol/D-Sorbitol is linked to ugpC (relation type not given).
- Sucrose/Maltose/alpha,alpha-Trehalose is linked to ugpC (relation type not given).
- Nickel(2+) is linked to nikA (relation type not given).
- Cellobiose is linked to ugpC (relation type not given).
- alpha-1,5-L-Arabinobiose/alpha-1,5-L-Arabinotriose/alpha-1,5-L-Arabinotetraose is linked to ugpC (relation type not given).
- Chitobiose is linked to ugpC (relation type not given).
- D-Glucose/D-Mannose is linked to ugpC (relation type not given).

Genes
- JVX88_35755: branched-chain amino acid ABC transporter permease [K01998]
- modA (JVX88_15960): molybdate transport system substrate-binding protein [K02020]
- pstC (JVX88_12235): phosphate transport system permease protein [K02037]
- pstC (JVX88_26755): phosphate transport system permease protein [K02037]
- pstA (JVX88_11745): phosphate transport system permease protein [K02038]
- pstA (JVX88_12240): phosphate transport system permease protein [K02038]
- pstA (JVX88_26760): phosphate transport system permease protein [K02038]
- phnE (JVX88_04520): phosphonate transport system permease protein [K02042]
- JVX88_04530: phosphate/phosphite/phosphonate ABC transporter substrate-binding protein [K02044]
- lptB (JVX88_02045): lipopolysaccharide export system ATP-binding protein [K06861; EC 7.5.2.5]
- lptB (JVX88_28410): lipopolysaccharide export system ATP-binding protein [K06861; EC 7.5.2.5]
- lptB (JVX88_37285): lipopolysaccharide export system ATP-binding protein [K06861; EC 7.5.2.5]
- ugpC (JVX88_33935): multiple sugar transport system ATP-binding protein [K10112; EC 7.5.2.-]
- ntrB (JVX88_11130): bicarbonate transport system permease protein [K11951]
- JVX88_23425: sulfonate ABC transporter substrate-binding protein [K15553]
- nikA (JVX88_13585): nickel transport system substrate-binding protein [K15584]
- JVX88_29340: ATP-binding cassette domain-containing protein [K18889]
